Pathway: DNA replication - Chlamydia trachomatis L1/440/LN
KEGG pathway ctll03030
Organism: Chlamydia trachomatis L1/440/LN (Prokaryotes > Bacteria > Chlamydiota > Chlamydia)
Projected from a reference pathway through KEGG orthologs, so not all of it need apply to this organism.
Class: Genetic Information Processing > Replication and repair

[Genes]
L1440_00566: DNA polymerase III subunit epsilon [K02342; EC 2.7.7.7]
L1440_00268: DNA polymerase III subunit epsilon [K02342; EC 2.7.7.7]
L1440_00576: DNA polymerase III subunit alpha [K02337; EC 2.7.7.7]
L1440_00190: DNA polymerase III subunit delta' [K02343; EC 2.7.7.7]
L1440_00347: DNA polymerase III subunits gamma and tau [K02343; EC 2.7.7.7]
L1440_00049: hypothetical protein [K02340; EC 2.7.7.7]
L1440_00078: DNA polymerase III subunit beta [K02338; EC 2.7.7.7]
L1440_00526: replicative DNA helicase [K02314; EC 5.6.2.3]
L1440_00844: DNA primase [K02316; EC 2.7.7.101]
L1440_00046: single-stranded DNA-binding protein [K03111]
L1440_00031: ribonuclease HII [K03470; EC 3.1.26.4]
L1440_00009: ribonuclease HIII [K03471; EC 3.1.26.4]
L1440_00150: NAD-dependent DNA ligase LigA [K01972; EC 6.5.1.2]
